Cell Wall/Membrane/Envelope Metabolism in an organism or community that the file does not name
Subsystem of SRR9222356.asm1 (Gibbons-Lab/2021_microbiome_course_data), a genome-scale metabolic model of an organism or community that the file does not name. It holds 3 reactions and 3 genes.
The model file names no subsystems; reactions are grouped by the subsystem or pathway that their identifiers have in BiGG, VMH, KEGG or MetaCyc, so a group may be only a fragment of its pathway.

- N-Acetyl-D-glucosamine 1-phosphate + UTP + H+ -> Diphosphate + UDP-N-acetyl-D-glucosamine in the cytosol. UDP-N-acetylglucosamine diphosphorylase, encoded by k79_58_58.
- Phosphoenolpyruvate + UDP-N-acetyl-D-glucosamine -> Phosphate + UDP-N-acetyl-3-O-(1-carboxyvinyl)-D-glucosamine in the cytosol. UDP-N-acetylglucosamine 1-carboxyvinyltransferase, encoded by k79_26_49.
- Undecaprenyl-diphospho-N-acetylmuramoyl-L-alanyl-gamma-D-glutamyl-L-lysyl-D-alanyl-D-alanine + UDP-N-acetyl-D-glucosamine <-> Undecaprenyl-diphospho-N-acetylmuramoyl-(N-acetylglucosamine)-L-alanyl-gamma-D-glutamyl-L-lysyl-D-alanyl-D-alanine + UDP + H+ in the cytosol. UDP-N-acetylglucosamine-N-acetylmuramyl-(pentapeptide)pyrophosphoryl-undecaprenol N-acetylglucosamine transferase, encoded by k79_2_67.